One subsystem of iSS1393 (opencobra/cobratoolbox), a genome-scale metabolic model of Mus musculus: 11 reactions and 21 genes.

- L-Histidine => Ammonium + Urocanate in the cytosol. histidase, encoded by Hal.
- H2O + Urocanate => 4-Imidazolone-5-propanoate in the cytosol. urocanase (EC 4.2.1.49), encoded by Uroc1.
- H2O + 4-Imidazolone-5-propanoate => H+ + N-Formimidoyl-L-glutamate in the cytosol. imidazolonepropionase (EC 3.5.2, 3.5.2.7), no gene assigned.
- H+ + 5,6,7,8-Tetrahydrofolate + N-Formimidoyl-L-glutamate => L-Glutamate + 5-Formiminotetrahydrofolate in the cytosol. Glutamate formimidoyltransferase (EC 2.1.2.5, 4.3.1.4), encoded by Ftcd or Ftcd.
- H+ + L-Histidine => CO2 + histamium in the cytosol. histidine decarboxylase (EC 4.1.1.22, 4.1.1.28), encoded by Hdc or Ddc.
- H2O + O2 + histamium => Hydrogen peroxide + Ammonium + imidazole-4-acetaldehyde in the cytosol. Histaminase (EC 1.4.3.22, 1.4.3.6), encoded by Aoc2 or Aoc2 or Aoc1.
- H2O + NAD+ + imidazole-4-acetaldehyde => 2 H+ + NADH + imidazol-4-ylacetate in the cytosol. Imidazole acetaldeyde dehydrogenase (EC 1.2.1.3), encoded by Aldh1a2 or Aldh9a1 or Aldh7a1 or Aldh1a1 or Aldh3a2 or Aldh1a2 or Aldh1a2.
- S-Adenosyl-L-methionine + histamium => H+ + S-Adenosyl-L-homocysteine + N(tele)-methylhistaminium in the cytosol. S-Adenosyl-L-methionine:histamine N-tele-methyltransferase (EC 2.1.1.8), encoded by Hnmt.
- H2O + O2 + N(tele)-methylhistaminium => Hydrogen peroxide + Ammonium + 1-methylimidazole-4-acetaldehyde in the cytosol. N-Methylhistamine:oxygen oxidoreductase (deaminating), encoded by Aoc2 or Aoc2 or Aoc3 or Aoc1.
- H2O + NAD+ + 1-methylimidazole-4-acetaldehyde => 2 H+ + NADH + 3-Methylimidazoleacetic acid in the cytosol. 3-Methylimidazole acetaldehyde:NAD+ oxidoreductase, encoded by Maob or Aldh3a1 or Aldh3b1 or Aldh1a3.
- H2O + NAD+ + imidazole-4-acetaldehyde => 2 H+ + NADH + imidazol-4-ylacetate in the mitochondrion. Imidazole acetaldeyde dehydrogenase (mito) (EC 1.2.1.3), encoded by Aldh2 or Aldh4a1 or Aldh4a1 or Aldh1b1.

Subsystem: Histidine Metabolism